Mycolic acid biosynthesis - Enterobacter sp. DSM 30060
KEGG pathway ens00074
Organism: Enterobacter sp. DSM 30060 (Prokaryotes > Bacteria > Enterobacteria > Enterobacter)
Projected from a reference pathway through KEGG orthologs, so not all of it need apply to this organism.
Class: Metabolism > Lipid metabolism

Mycolic acids are alpha-alkyl, beta-hydroxy long-chain fatty acids, which are essential components of the cell walls of mycobacteria and related bacteria such as Nocardia and Rhodococcus. The structures of mycolic acids are composed of a meromycolic chain and an alpha-branch. Functional groups and carbon chain lengths vary depending on the genus, species and strain levels of bacteria. Corynebacteria also synthesize mycolic acids, called corynomycolic acids, which are shorter and less modified than mycobacterial mycolic acids. In mycobacteria, the biosynthetic pathway starts with de novo synthesis and elongation of fatty acids by FAS I and FAS II, respectively. FAS II products undergo further elongation, desaturation and modification to produce meromycolic acids, while carboxylation of very-long-chain acyl-CoA further elongated by FAS I yields carboxyacyl-CoA (alpha-branch). Mycolic beta-ketoester formed by condensation of the activated meromycolic chain and the carboxylated acyl chain, upon reduction, leads to the mature mycolate, TMM (trehalose monomycolate). Mycolyltransferase (Ag85) then catalyzes the transfer of a mycolate from TMM to the cell wall arabinogalactan and to other TMMs to form mAGP and TDM (trehalose dimycolate), respectively.

## Reactions
- Malonyl-CoA + Acyl-carrier protein => Malonyl-[acyl-carrier protein]. Malonyl-CoA + Acyl-carrier protein <=> CoA + Malonyl-[acyl-carrier protein] (R01626, EC 2.3.1.39). Catalysed by [acyl-carrier-protein] S-malonyltransferase: fabD (HWQ15_16715).
- Apo-[acyl-carrier protein] => Acyl-carrier protein. CoA + Apo-[acyl-carrier protein] <=> Adenosine 3',5'-bisphosphate + Acyl-carrier protein (R01625, EC 2.7.8.7). Catalysed by holo-[acyl-carrier protein] synthase: HWQ15_02245; enterobactin synthetase component D / holo-[acyl-carrier protein] synthase: entD (HWQ15_14230).

## Other genes on the map
- /: holo-[acyl-carrier protein] synthase [EC:6.3.2.14 2.7.8.7]
- HWQ15_06640: acyl carrier protein [K02078]
- HWQ15_06645: acyl carrier protein [K02078]
- acpP (HWQ15_16725): acyl carrier protein [K02078]
